One subsystem of Model Exported from COBRA Toolbox (hongzhonglu/yeast_GEM_multi_omics_analysis), a genome-scale metabolic model of Saccharomyces cerevisiae S288C: 68 reactions and 43 genes.

1. adenosine monophosphate deaminase
   AMP + H+ + H2O => ammonium + IMP  (cytoplasm)
   Genes: AMD1

2. adenylosuccinate synthase
   GTP + IMP + L-aspartate => adenylo-succinate + GDP + 2 H+ + phosphate  (cytoplasm)
   Genes: ADE12

3. adenylosuccinate lyase
   adenylo-succinate <=> AMP + fumarate  (cytoplasm)
   Genes: ADE13

4. IMP dehydrogenase
   H2O + IMP + NAD => H+ + NADH + xanthosine-5-phosphate  (cytoplasm)
   Genes: IMD2 or IMD3 or IMD4

5. GMP synthase
   ATP + H2O + L-glutamine + xanthosine-5-phosphate => AMP + diphosphate + GMP + 2 H+ + L-glutamate  (cytoplasm)
   Genes: GUA1

6. guanylate kinase
   ATP + GMP => ADP + GDP  (cytoplasm)
   Genes: GUK1

7. guanylate kinase (GMP:dATP)
   dATP + GMP <=> dADP + GDP  (cytoplasm)
   Genes: GUK1

8. nucleoside diphosphate kinase
   ATP + dADP => ADP + dATP  (cytoplasm)
   Genes: YNK1

9. dATP deamination
   dATP + H+ + H2O => ammonium + dITP  (cytoplasm)

10. nucleoside diphosphate kinase
   ATP + dIDP <=> ADP + dITP  (cytoplasm)
   Genes: YNK1

11. Inosine triphosphate pyrophosphatase (ITPase) (Inosine triphosphatase) (EC 3.6.1.9) (Hydroxylaminopurine sensitivity protein 1) (Non-canonical purine NTP pyrophosphatase) (Non-standard purine NTP pyrophosphatase) (Nucleoside-triphosphate diphosphatase) (Nucleoside-triphosphate pyrophosphatase) (NTPase)
   dATP + H2O => dAMP + diphosphate + H+  (cytoplasm)
   Genes: HAM1
   Note: added after new annotation (PR #142)

12. 5'-nucleotidase (dAMP)
   dAMP + H2O => 2'-deoxyadenosine + phosphate  (cytoplasm)
   Genes: YGK1 or YBR242W

13. deoxyadenylate kinase
   ATP + dAMP <=> ADP + dADP  (cytoplasm)
   Genes: FAP7

14. dADP deamination
   dADP + H+ + H2O => ammonium + dIDP  (cytoplasm)

15. Endopolyphosphatase (EC 3.6.1.10) (Deoxyadenosine triphosphate phosphohydrolase) (dATP phosphohydrolase) (EC 3.6.1.-) (Exopolyphosphatase) (EC 3.6.1.11) (Phosphate metabolism protein 5)
   dATP + H2O => dADP + H+ + phosphate  (cytoplasm)
   Genes: PPN1
   Note: added after new annotation (PR #142)

16. 5'-nucleotidase (XMP)
   H2O + xanthosine-5-phosphate => phosphate + xanthosine  (cytoplasm)

17. inosine monophosphate cyclohydrolase
   phosphoribosyl-formamido-carboxamide <=> H2O + IMP  (cytoplasm)
   Genes: ADE16 or ADE17

18. adenylate kinase
   AMP + ATP => 2 ADP  (cytoplasm)
   Genes: FAP7 or ADK1

19. adenylate kinase
   AMP + ATP => 2 ADP  (cytoplasm)
   Genes: ADK2

20. adenylate kinase (GTP)
   AMP + GTP <=> ADP + GDP  (cytoplasm)
   Genes: ADK2

21. ATP adenylyltransferase
   ADP + ATP + H+ => P(1),P(4)-bis(5'-adenosyl) tetraphosphate + phosphate  (cytoplasm)
   Genes: APA2

22. ATP adenylyltransferase
   ADP + GTP + H+ => P1-(5'-adenosyl),P4-(5'-guanosyl) tetraphosphate + phosphate  (cytoplasm)
   Genes: APA1

23. ATP adenylyltransferase
   GDP + GTP + H+ => P(1),P(4)-bis(5'-guanosyl) tetraphosphate + phosphate  (cytoplasm)
   Genes: APA1

24. guanine deaminase
   guanine + H+ + H2O => 9H-xanthine + ammonium  (cytoplasm)
   Genes: GUD1

25. xanthine phosphoribosyltransferase
   9H-xanthine + PRPP => diphosphate + xanthosine-5-phosphate  (cytoplasm)
   Genes: XPT1

26. nucleoside diphosphate kinase
   ATP + GDP => ADP + GTP  (cytoplasm)
   Genes: YNK1

27. nucleoside triphosphatase
   GTP + H2O => GDP + H+ + phosphate  (cytoplasm)
   Genes: FUN12 or DNM1 or YND1

28. nucleoside-diphosphatase (GDP), Golgi
   GDP + H2O => GMP + H+ + phosphate  (cytoplasm)
   Genes: GDA1

29. phosphoribosylpyrophosphate amidotransferase
   H2O + L-glutamine + PRPP => 5-phosphoribosylamine + diphosphate + L-glutamate  (cytoplasm)
   Genes: ADE4

30. phosphoribosylglycinamidine synthetase
   5-phosphoribosylamine + ATP + L-glycine => 5-phospho-ribosyl-glycineamide + ADP + H+ + phosphate  (cytoplasm)
   Genes: ADE57

31. glycinamide ribotide transformylase
   10-formyl-THF + 5-phospho-ribosyl-glycineamide => 5'-phosphoribosyl-N-formylglycineamide + H+ + THF  (cytoplasm)
   Genes: ADE8

32. 5'-phosphoribosylformyl glycinamidine synthetase
   5'-phosphoribosyl-N-formylglycineamide + ATP + H2O + L-glutamine => 5'-phosphoribosyl-N-formylglycineamidine + ADP + H+ + L-glutamate + phosphate  (cytoplasm)
   Genes: ADE6

33. phopshoribosylaminoimidazole synthetase
   5'-phosphoribosyl-N-formylglycineamidine + ATP => 5'-phosphoribosyl-5-aminoimidazole + ADP + H+ + phosphate  (cytoplasm)
   Genes: ADE57
   Note: MetaNetX ID curated (PR #220) | alternative MetaNetX ID MNXR108734 (PR #220) | model.S(601,678) curated (PR #222)

34. phosphoribosylaminoimidazole-carboxylase
   5'-phosphoribosyl-5-aminoimidazole + CO2 => H+ + phosphoribosyl-carboxy-aminoimidazole  (cytoplasm)
   Genes: ADE2
   Note: alternative MetaNetX ID MNXR136160 (PR #220) | KEGG ID curated (PR #220) | alternative KEGG ID "R07404, R7405" (PR #220) | model.S(288,700) curated (PR #222) | model.S(324,700) curated (PR #222) | model.S(610,700) curated (PR #222) | model.S(1035,700) curated (PR #222)

35. phosphoribosyl amino imidazolesuccinocarbozamide synthetase
   ATP + L-aspartate + phosphoribosyl-carboxy-aminoimidazole => 5'-phosphoribosyl-4-(N-succinocarboxamide)-5-aminoimidazole + ADP + 2 H+ + phosphate  (cytoplasm)
   Genes: ADE1
   Note: model.S(601,697) curated (PR #222)

36. adenylosuccinate lyase (AICAR)
   5'-phosphoribosyl-4-(N-succinocarboxamide)-5-aminoimidazole => AICAR + fumarate  (cytoplasm)
   Genes: ADE13

37. phosphoribosylaminoimidazolecarboxamide formyltransferase
   10-formyl-THF + AICAR <=> phosphoribosyl-formamido-carboxamide + THF  (cytoplasm)
   Genes: ADE16 or ADE17

38. ribonucleoside-triphosphate reductase (ATP)
   ATP + H+ + TRX1 => dATP + H2O + TRX1 disulphide  (cytoplasm)
   Genes: TRX2
   Note: alternative MetaNetX ID MNXR137376 (PR #220) | model.S(601,741) curated (PR #222)

39. ribonucleoside-triphosphate reductase (GTP)
   GTP + H+ + TRX1 => dGTP + H2O + TRX1 disulphide  (cytoplasm)
   Genes: TRX2
   Note: alternative MetaNetX ID MNXR137377 (PR #220) | model.S(601,743) curated (PR #222)

40. nucleoside-triphosphatase (dGTP)
   dGTP + H2O => dGDP + H+ + phosphate  (cytoplasm)

41. deoxyguanylate kinase (dGMP:ATP)
   ATP + dGMP <=> ADP + dGDP  (cytoplasm)
   Genes: GUK1

42. nucleoside diphosphate kinase
   ATP + dGDP => ADP + dGTP  (cytoplasm)
   Genes: YNK1

43. 2'-Deoxyguanosine 5'-triphosphate diphosphohydrolase
   dGTP + H2O => dGMP + diphosphate + H+  (cytoplasm)
   Genes: HAM1
   Note: added after new annotation (PR #142)

44. 5'-nucleotidase (dGMP)
   dGMP + H2O => 2'-deoxyguanosine + phosphate  (cytoplasm)
   Genes: YGK1 or YBR242W

45. nucleoside-diphosphatase (dGDP)
   dGDP + H2O => dGMP + H+ + phosphate  (cytoplasm)

46. ribonucleotide reductase
   ADP + H+ + TRX1 => dADP + H2O + TRX1 disulphide  (cytoplasm)
   Genes: RNR1 or RNR4 or RNR3 or RNR2
   Note: alternative MetaNetX ID MNXR137337 (PR #220) | model.S(601,745) curated (PR #222)

47. ribonucleotide reductase
   ADP + H+ + TRX1 => dADP + H2O + TRX1 disulphide  (cytoplasm)
   Genes: RNR1 or RNR4 or RNR3 or RNR2
   Note: alternative MetaNetX ID MNXR137337 (PR #220) | model.S(607,746) curated (PR #222)

48. ribonucleotide reductase
   GDP + H+ + TRX1 => dGDP + H2O + TRX1 disulphide  (cytoplasm)
   Genes: RNR1 or RNR4 or RNR3 or RNR2
   Note: alternative MetaNetX ID MNXR137338 (PR #220) | model.S(601,749) curated (PR #222)

49. ribonucleotide reductase
   GDP + H+ + TRX1 => dGDP + H2O + TRX1 disulphide  (cytoplasm)
   Genes: RNR1 or RNR4 or RNR3 or RNR2
   Note: alternative MetaNetX ID MNXR137338 (PR #220) | model.S(607,750) curated (PR #222)

50. 5'-nucleotidase (AMP)
   AMP + H2O => adenosine + phosphate  (cytoplasm)

51. adenosine kinase
   adenosine + ATP => ADP + AMP + H+  (cytoplasm)
   Genes: ADO1

52. adenosine phosphorylase
   adenosine + phosphate <=> adenine + alpha-D-ribose 1-phosphate(2-)  (cytoplasm)
   Genes: PNP1
   Note: New rxns from databases curation (PR #304)

53. adenine phosphoribosyltransferase
   adenine + PRPP => AMP + diphosphate  (cytoplasm)
   Genes: APT2 or APT1

54. ATP deamination
   ATP + H+ + H2O => ammonium + ITP  (cytoplasm)

55. ADP deamination
   ADP + H+ + H2O => ammonium + IDP  (cytoplasm)

56. nucleoside diphosphate kinase
   ATP + IDP => ADP + ITP  (cytoplasm)
   Genes: YNK1

57. insosine kinase
   ATP + inosine => ADP + H+ + IMP  (cytoplasm)

58. ADP-ribose pyrophosphatase (EC 3.6.1.13) (ADP-ribose diphosphatase) (ADP-ribose phosphohydrolase) (Adenosine diphosphoribose pyrophosphatase) (ADPR-PPase)
   H2O + ADP-ribose <=> AMP + 2 H+ + D-ribofuranose 5-phosphate  (cytoplasm)
   Genes: YSA1
   Note: added after new annotation (PR #142)

59. nucleoside-triphosphate diphosphohydrolase
   H2O + ribonucleoside 5'-triphosphate => diphosphate + H+ + ribonucleoside 5'-phosphate  (cytoplasm)
   Genes: HAM1
   Note: added after new annotation (PR #142)

60. dTTP diphosphohydrolase
   dTTP + H2O => diphosphate + dTMP + H+  (cytoplasm)
   Genes: HAM1
   Note: added after new annotation (PR #142)

61. Inosine triphosphate pyrophosphatase (ITPase) (Inosine triphosphatase) (EC 3.6.1.9) (Hydroxylaminopurine sensitivity protein 1) (Non-canonical purine NTP pyrophosphatase) (Non-standard purine NTP pyrophosphatase) (Nucleoside-triphosphate diphosphatase) (Nucleoside-triphosphate pyrophosphatase) (NTPase)
   H2O + 2'-deoxyribonucleoside 5'-triphosphate <=> diphosphate + H+ + 2'-deoxyribonucleoside 5'-phosphate  (cytoplasm)
   Genes: HAM1
   Note: added after new annotation (PR #142)

62. Polyphosphate phosphohydrolase
   H2O + polyphosphate <=> H+ + 2 phosphate  (cytoplasm)
   Genes: PPX1 or PPN1
   Note: added after new annotation (PR #142)

63. alkaline phosphatase
   H2O + guanosine 2'-monophosphate => guanosine + phosphate  (cytoplasm)

64. guanosine kinase
   ATP + guanosine => ADP + GMP + H+  (cytoplasm)

65. Guanosine 3'-phosphate phosphohydrolase
   H2O + 3'-GMP => guanosine + phosphate  (cytoplasm)

66. adenosine 3'-phosphate phosphohydrolase
   H2O + 3'-AMP => adenosine + phosphate  (cytoplasm)

67. Triphosphate phosphohydrolase
   H2O + triphosphate => diphosphate + phosphate  (cytoplasm)
   Genes: PPX1 or PPN1

68. alkaline phosphatase
   adenosine 2'-phosphate + H2O => adenosine + phosphate  (cytoplasm)

Subsystem: Purine metabolism